KBase model GCF_002211765.1: Transport
Organism: Idiomarina piscisalsi
22 reactions and 24 genes.
The model file names no subsystems; reactions are grouped by the subsystem or pathway that their identifiers have in BiGG, VMH, KEGG or MetaCyc, so a group may be only a fragment of its pathway.

1. Lead (Pb+2) ABC transporter
   H2O [cytosol] + ATP [cytosol] + Pb [cytosol] => ADP [cytosol] + Phosphate [cytosol] + H+ [cytosol] + Pb [extracellular space]
   Genes: CEW91_RS09720

2. phosphate ABC transporter permease protein
   PPi [cytosol] + H+ [cytosol] => PPi [extracellular space] + H+ [extracellular space]
   Genes: CEW91_RS02180

3. transport of (r)-3-hydroxybutanoate [extraorganism-cytosol](passive)
   (R)-3-Hydroxybutanoate [extracellular space] <=> (R)-3-Hydroxybutanoate [cytosol]
   Genes: CEW91_RS02380

4. Ammonia transport via diffusion
   NH3 [extracellular space] <=> NH3 [cytosol]
   Genes: CEW91_RS02330

5. cytochrome oxidase bo3 (ubiquinol-8: 2.5 protons)
   0.5 O2 [cytosol] + 2.5 H+ [cytosol] + Ubiquinol-8 [cytosol] => H2O [cytosol] + 2.5 H+ [extracellular space] + Ubiquinone-8 [cytosol]
   Genes: (CEW91_RS12060 and CEW91_RS12055) or CEW91_RS05185 or (CEW91_RS10590 and CEW91_RS10585)

6. glycine reversible transport via sodium symport
   Glycine [extracellular space] + Na+ [extracellular space] <=> Glycine [cytosol] + Na+ [cytosol]
   Genes: CEW91_RS06455

7. Inorganic phosphate transporter, EC 2.A.20.-.-
   Phosphate [cytosol] + H+ [cytosol] => Phosphate [extracellular space] + H+ [extracellular space]
   Genes: CEW91_RS02180

8. ZN2t4
   Zn2+ [cytosol] + H+ [extracellular space] + K+ [extracellular space] <=> Zn2+ [extracellular space] + H+ [cytosol] + K+ [cytosol]
   Genes: CEW91_RS07300 and CEW91_RS00160

9. Proton sodium antiport
   H+ [cytosol] + Na+ [extracellular space] <=> H+ [extracellular space] + Na+ [cytosol]
   Genes: CEW91_RS08685 or CEW91_RS09990 or (CEW91_RS09990 and CEW91_RS06415)

10. cobalt transport in/out via permease (no H+)
   Co2+ [cytosol] <=> Co2+ [extracellular space]
   Genes: CEW91_RS08705

11. cadminum transport out via antiport
   H+ [extracellular space] + K+ [extracellular space] + Cd2+ [cytosol] <=> H+ [cytosol] + K+ [cytosol] + Cd2+ [extracellular space]
   Genes: CEW91_RS07300 and CEW91_RS00160

12. Hypoxanthine ion-coupled transport
   H+ [extracellular space] + HYXN [extracellular space] <=> H+ [cytosol] + HYXN [cytosol]
   Genes: CEW91_RS07790

13. sulfate transport in via proton symport, EC 2.A.53.-.-
   Sulfate [extracellular space] + H+ [extracellular space] <=> Sulfate [cytosol] + H+ [cytosol]
   Genes: CEW91_RS02510

14. cytochrome-c oxidase (H+/e- = 2), EC 1.9.3.1
   0.5 O2 [cytosol] + 6 H+ [cytosol] + 2 Cytochrome c2+ [cytosol] <=> H2O [cytosol] + 4 H+ [extracellular space] + 2 Cytochrome c3+ [cytosol]
   Genes: CEW91_RS11270 and CEW91_RS11265 and CEW91_RS11280

15. O2 transport via diffusion
   O2 [extracellular space] <=> O2 [cytosol]

16. choline transport via proton symport
   H+ [extracellular space] + Choline [extracellular space] <=> H+ [cytosol] + Choline [cytosol]
   Genes: CEW91_RS01130 and CEW91_RS05670

17. CO2 transporter via diffusion
   CO2 [extracellular space] <=> CO2 [cytosol]

18. chlorideion transport out via diffusion
   Cl- [extracellular space] => Cl- [cytosol]

19. Copper transport via ABC system
   H2O [cytosol] + ATP [cytosol] + Cu2+ [extracellular space] => ADP [cytosol] + Phosphate [cytosol] + Cu2+ [cytosol] + H+ [cytosol]
   Genes: CEW91_RS09720 and CEW91_RS06210

20. Copper-transporting ATPase, EC 3.6.3.-, 3.6.3.4, 3.A.3.-.-
   H2O [cytosol] + ATP [cytosol] + Cu2+ [cytosol] => ADP [cytosol] + Phosphate [cytosol] + Cu2+ [extracellular space] + H+ [cytosol]
   Genes: CEW91_RS09720 and CEW91_RS06210

21. Mg2+-importing ATPase, EC 3.6.3.2, 7.2.2.m
   H2O [cytosol] + ATP [cytosol] + Mg [extracellular space] => ADP [cytosol] + Phosphate [cytosol] + H+ [cytosol] + Mg [cytosol]

22. magnesium transport in/out via permease (no H+), EC 1.A.35.-.-
   Mg [cytosol] <=> Mg [extracellular space]
   Genes: CEW91_RS08705